SRR9206330.asm1 (Gibbons-Lab/2021_microbiome_course_data): Reactions with no subsystem
Organism: an organism or community that the file does not name
44 reactions and 32 genes.

1. Aryl alcohol dehydrogenase (AALDH)
   NADH + Phenylacetaldehyde <-> NAD+ + Phenylethyl alcohol  (cytosol)
   Genes: k141_274_55

2. Phosphoadenylyl selenate reductase  thioredoxin (ADSELR)
   3'-Phosphoadenylylselenate + Reduced thioredoxin -> 2 H+ + Adenosine 3',5'-bisphosphate + Selenite + Oxidized thioredoxin  (cytosol)
   Genes: k141_200_33 or k141_239_73

3. Phosphomethylpyrimidine synthase (AHMMPS2)
   5-amino-1-(5-phospho-D-ribosyl)imidazole + S-Adenosyl-L-methionine -> 4-Amino-2-methyl-5-phosphomethylpyrimidine + Carbon monoxide + 5'-Deoxyadenosine + Formate + H+ + L-Methionine  (cytosol)
   Genes: k141_127_39

4. 4-amino-5-hydroxymethyl-2-methylpyrimidine 5-phosphotransferase (ATP) (AHMMPDPT)
   4-Amino-2-methyl-5-phosphomethylpyrimidine + ATP -> 2-Methyl-4-amino-5-hydroxymethylpyrimidine diphosphate + ADP + H+  (cytosol)

5. Biomass reaction (Growth)
   0.000223 10-Formyltetrahydrofolate + 0.513689 L-Alanine + 0.000223 S-Adenosyl-L-methionine + 0.295792 L-Arginine + 0.241055 L-Asparagine + 0.241055 L-Aspartate + 54.1248 ATP + 0.005205 Calcium + 0.005205 Chloride + 0.000576 CoA + 0.0001 Co2+ + 0.133508 CTP + 0.000709 Copper + 0.09158 L-Cysteine + 0.026166 DATP + 0.027017 DCTP + 0.027017 DGTP + 0.026166 DTTP + 0.000223 FAD + 0.006715 Fe2+ + 0.007808 Iron (Fe3+) + 0.26316 L-Glutamine + 0.26316 L-Glutamate + 0.612638 Glycine + 0.215096 GTP + 48.6015 H2O + 0.094738 L-Histidine + 0.290529 L-Isoleucine + 0.195193 Potassium + 0.450531 L-Leucine + 0.343161 L-Lysine + 0.153686 L-Methionine + 0.008675 Magnesium + 0.000223 5,10-Methylenetetrahydrofolate + 0.000691 Manganese + 0.0001 Menaquinol 8 + 0.001831 NAD+ + 0.000447 NADP+ + 0.185265 L-Phenylalanine + 0.221055 L-Proline + 0.000223 Pyridoxal 5'-phosphate + 0.000223 Riboflavin C17H20N4O6 + 0.215792 L-Serine + 0.004338 Sulfate + 0.000223 5,6,7,8-Tetrahydrofolate + 0.000223 Thiamine diphosphate + 0.253687 L-Threonine + 0.056843 L-Tryptophan + 0.137896 L-Tyrosine + 0.1 Undecaprenyl-diphospho-N-acetylmuramoyl-(N-acetylglucosamine)-L-ala-D-glu-meso-2,6-diaminopimeloyl-D-ala-D-ala + 0.144104 UTP + 0.423162 L-Valine + 0.000341 Zinc -> 53.95 ADP + 53.95 H+ + 53.9457 Phosphate + 0.773903 Diphosphate  (cytosol)

6. Anthranilate synthase (NH3) (ANSN)
   Chorismate + Ammonia -> Anthranilate + H2O + Pyruvate  (cytosol)
   Genes: k141_12_188 and k141_12_189

7. Pyruvate acetaldehydetransferase (decarboxylating) (ACLSa_1)
   2 H+ + Pyruvate + Thiamine diphosphate -> 2-(alpha-Hydroxyethyl)thiamine diphosphate + CO2  (cytosol)
   Genes: k141_75_26 and k141_75_27

8. 2-aceto-2-hydroxybutanoate synthase (ACHBS2)
   2-(alpha-Hydroxyethyl)thiamine diphosphate + 2-Oxobutanoate -> (S)-2-Aceto-2-hydroxybutanoate + H+ + Thiamine diphosphate  (cytosol)
   Genes: k141_75_26 and k141_75_27

9. Acetolactate synthase (ACLSb_1)
   2-(alpha-Hydroxyethyl)thiamine diphosphate + Pyruvate -> (S)-2-Acetolactate + H+ + Thiamine diphosphate  (cytosol)
   Genes: k141_75_26 and k141_75_27

10. L-alanine dehydrogenase (ALAD_L2)
   2 H+ + NADH + Ammonia + Pyruvate -> L-Alanine + H2O + NAD+  (cytosol)
   Genes: k141_12_66

11. L-aspartate oxidase (deaminating; oxaloacetate) (ASPO5_2)
   L-Aspartate + H2O + O2 -> Hydrogen peroxide + H+ + Ammonia + Oxaloacetate  (cytosol)
   Genes: k141_229_8

12. CTP synthase (NH3) (CTPS1_2)
   ATP + Ammonia + UTP -> ADP + CTP + H+ + Phosphate  (cytosol)
   Genes: k141_301_47

13. Cysteine lyase (nadph) (CYSLY3)
   L-Cysteine + H+ + NADPH -> L-Alanine + Hydrogen sulfide + NADP+  (cytosol)
   Genes: k141_57_20
   MetaNetX MNXR97005

14. FGFT
   N2-Formyl-N1-(5-phospho-D-ribosyl)glycinamide + 2 H+ + 5,6,7,8-Tetrahydrofolate -> N1-(5-Phospho-D-ribosyl)glycinamide + H2O + 5,10-Methenyltetrahydrofolate  (cytosol)
   Genes: k141_19_10

15. Aldose 1 epimerase (GALM)
   D-Galactose <-> Alpha D galactose  (cytosol)
   Genes: k141_239_148

16. Galactokinase (GALK2)
   Alpha D galactose + ATP -> ADP + Alpha-D-Galactose 1-phosphate + H+  (cytosol)
   Genes: k141_239_146

17. Glutamine synthetase (GLNS_1)
   ATP + L-Glutamate + Ammonia -> ADP + L-Glutamine + Phosphate  (cytosol)
   Genes: k141_18_22 or k141_56_85

18. Glutamyl tRNA synthetase (GLUTRS_2)
   ATP + L-Glutamate + TRNA (Glu) -> AMP + L-Glutamyl-tRNA(Glu) + Diphosphate  (cytosol)
   Genes: k141_266_14

19. Carboxylic acid dissociation (H2CO3D2)
   H+ + Bicarbonate <-> Carbonic acid  (cytosol)
   Genes: none (spontaneous)
   MetaNetX MNXR138494

20. Histidinol dehydrogenase (HISTDa_1)
   L-Histidinol + NAD+ -> 2 H+ + L-Histidinal + NADH  (cytosol)
   Genes: k141_239_43

21. Histidinal dehydrogenase (HISTDb_1)
   H2O + L-Histidinal + NAD+ -> H+ + L-Histidine + NADH  (cytosol)
   Genes: k141_239_43

22. 2C-methyl-D-erythritol 2,4 cyclodiphosphate dehydratase (FRDX) (MECDPDH3_syn)
   2-C-methyl-D-erythritol 2,4-cyclodiphosphate + 2 Reduced ferredoxin + H+ -> 2 Oxidized ferredoxin + 1-hydroxy-2-methyl-2-(E)-butenyl 4-diphosphate + H2O  (cytosol)
   Genes: k141_212_51

23. NADH peroxidase (NADHPO), EC 1.11.1.1
   Hydrogen peroxide + H+ + NADH -> 2 H2O + NAD+  (cytosol)
   Genes: k141_12_50 or (k141_190_33 and k141_190_34)
   Rhea 18509, 18510; KEGG R00090; MetaNetX MNXR101879

24. NADH oxidase (NOX), EC 1.6.3.1, 1.6.3.3
   H+ + NADH + O2 -> Hydrogen peroxide + NAD+  (cytosol)
   Genes: k141_12_50
   Rhea 11264, 11265; KEGG R07171; MetaNetX MNXR102010

25. Naphthoate synthase a (NPHSa)
   H+ + O-Succinylbenzoyl-CoA -> 1,4-Dihydroxy-2-naphthoyl-CoA + H2O  (cytosol)
   Genes: k141_12_108

26. Naphthoate synthase b (NPHSb)
   1,4-Dihydroxy-2-naphthoyl-CoA + H2O -> CoA + 1,4-Dihydroxy-2-naphthoate + H+  (cytosol)

27. Pyrodoxine-5-phosphate synthase a (PDX5PSa)
   NAD+ + O-Phospho-4-hydroxy-L-threonine -> 2-Amino-3-oxo-4-phosphonooxybutyrate + H+ + NADH  (cytosol)
   Genes: k141_56_110

28. Pyrodoxine-5-phosphate synthase b (PDX5PSb)
   2-Amino-3-oxo-4-phosphonooxybutyrate + H+ -> 3-Amino-2-oxopropyl phosphate + CO2  (cytosol)

29. Pyrodoxine-5-phosphate synthase c (PDX5PSc)
   3-Amino-2-oxopropyl phosphate + 1-deoxy-D-xylulose 5-phosphate <-> 2 H2O + H+ + Pyridoxine 5'-phosphate + Phosphate  (cytosol)
   Genes: k141_92_25

30. Phosphonate hydrogenase (periplasm) (PPTHpp)
   H2O + Phosphonate -> Hydrogen + Phosphate  (periplasm)
   Genes: k141_213_92
   Rhea 29451, 29452; MetaNetX MNXR103149

31. Prenyl transferase (PREN)
   Farnesyl diphosphate + 4 Isopentenyl diphosphate -> All-trans-Heptaprenyl diphosphate + 4 Diphosphate  (cytosol)
   Genes: k141_190_48

32. Tryptophan synthase (TRPS3_1)
   C'-(3-Indolyl)-glycerol 3-phosphate -> Glyceraldehyde 3-phosphate + Indole  (cytosol)
   Genes: k141_12_184 and k141_12_190

33. Tryptophan synthase (TRPS2_1)
   Indole + L-Serine <-> H2O + L-Tryptophan  (cytosol)
   Genes: k141_12_184 and k141_12_190

34. Aromatic amino acid aminotransferase phenylalanine (araphe3)
   Indolepyruvate + L-Phenylalanine <-> Phenylpyruvate + L-Tryptophan  (cytosol)
   Genes: k141_220_66

35. Aromatic amino acid aminotransferase phenylalanine (araphe1)
   4-Methyl-2-oxopentanoate + L-Phenylalanine <-> L-Leucine + Phenylpyruvate  (cytosol)
   Genes: k141_220_66

36. Aromatic amino acid aminotransferase tryptophan (aratry1)
   4-Methyl-2-oxopentanoate + L-Tryptophan <-> Indolepyruvate + L-Leucine  (cytosol)
   Genes: k141_220_66

37. Aromatic amino acid aminotransferase tryptophan (aratry2)
   (S)-3-Methyl-2-oxopentanoate + L-Tryptophan <-> L-Isoleucine + Indolepyruvate  (cytosol)
   Genes: k141_220_66

38. Aromatic amino acid aminotransferase phenylalanine (araphe2)
   (S)-3-Methyl-2-oxopentanoate + L-Phenylalanine <-> L-Isoleucine + Phenylpyruvate  (cytosol)
   Genes: k141_220_66

39. Aromatic amino acid aminotransferase tyrosine (aratyr2)
   (S)-3-Methyl-2-oxopentanoate + L-Tyrosine <-> 3-(4-Hydroxyphenyl)pyruvate + L-Isoleucine  (cytosol)
   Genes: k141_220_66

40. Aromatic amino acid aminotransferase tyrosine (aratyr1)
   4-Methyl-2-oxopentanoate + L-Tyrosine <-> 3-(4-Hydroxyphenyl)pyruvate + L-Leucine  (cytosol)
   Genes: k141_220_66

41. Aromatic amino acid aminotransferase tyrosine (aratyr3)
   Phenylpyruvate + L-Tyrosine <-> 3-(4-Hydroxyphenyl)pyruvate + L-Phenylalanine  (cytosol)
   Genes: k141_220_66

42. Aromatic amino acid aminotransferase tyrosine (aratyr4)
   Indolepyruvate + L-Tyrosine <-> 3-(4-Hydroxyphenyl)pyruvate + L-Tryptophan  (cytosol)
   Genes: k141_220_66

43. Glycine oxidoreductase (NADH) (GOR1)
   Glyoxylate + 2 H+ + NADH + Ammonia -> Glycine + H2O + NAD+  (cytosol)
   Genes: k141_12_66

44. Glycine oxidase (GOX)
   Glycine + H2O + O2 -> Glyoxylate + Hydrogen peroxide + H+ + Ammonia  (cytosol)
   Genes: k141_127_38